Metabolic pathways - Sutcliffiella horikoshii (part 3 of 8)
KEGG pathway bhk01100
Organism: Sutcliffiella horikoshii (Prokaryotes > Bacteria > Bacilli > Sutcliffiella)
Derived from the reference map by orthology, which does not show that the pathway is active here.

PreQ1 biosynthesis, GTP => 7-Aminomethyl-7-deazaguanine (module M00988, complete in this genome):
(2) Formamidopyrimidine nucleoside triphosphate <=> 2,5-Diaminopyrimidine nucleoside triphosphate. Reaction R05046 (B4U37_12840), as in step 2 of module M00126.
(3) 2,5-Diaminopyrimidine nucleoside triphosphate <=> 2,5-Diamino-6-(5'-triphosphoryl-3',4'-trihydroxy-2'-oxopentyl)-amino-4-oxopyrimidine. Reaction R05048 (B4U37_12840), as in step 3 of module M00126.
(4) 2,5-Diamino-6-(5'-triphosphoryl-3',4'-trihydroxy-2'-oxopentyl)-amino-4-oxopyrimidine <=> 7,8-Dihydroneopterin 3'-triphosphate. Reaction R04639 (B4U37_12840), as in step 4 of module M00126.
(5) 7,8-Dihydroneopterin 3'-triphosphate <=> 6-Carboxy-5,6,7,8-tetrahydropterin. 7,8-Dihydroneopterin 3'-triphosphate + H2O <=> 6-Carboxy-5,6,7,8-tetrahydropterin + Acetaldehyde + Triphosphate (R09959, EC 4.1.2.50). Catalysed by 6-pyruvoyltetrahydropterin/6-carboxytetrahydropterin synthase: B4U37_07945.
(6) 6-Carboxy-5,6,7,8-tetrahydropterin <=> 7-Carboxy-7-carbaguanine. 6-Carboxy-5,6,7,8-tetrahydropterin <=> 7-Carboxy-7-carbaguanine + Ammonia (R10002, EC 4.3.99.3). Catalysed by 7-carboxy-7-deazaguanine synthase: B4U37_07950.
(7) 7-Carboxy-7-carbaguanine <=> 7-Cyano-7-carbaguanine. 2 ATP + Ammonia + 7-Carboxy-7-carbaguanine <=> 2 AMP + 2 Diphosphate + 7-Cyano-7-carbaguanine (R09978, EC 6.3.4.20). Catalysed by 7-cyano-7-deazaguanine synthase: B4U37_07940.
(8) 7-Cyano-7-carbaguanine <=> 7-Aminomethyl-7-carbaguanine. 7-Aminomethyl-7-carbaguanine + 2 NADP+ <=> 7-Cyano-7-carbaguanine + 2 NADPH + 2 H+ (R07605, EC 1.7.1.13). Catalysed by 7-cyano-7-deazaguanine reductase: B4U37_07955.

Shikimate pathway, phosphoenolpyruvate + erythrose-4P => chorismate (module M00022, complete in this genome):
(1) Phosphoenolpyruvate + D-Erythrose 4-phosphate <=> 2-Dehydro-3-deoxy-D-arabino-heptonate 7-phosphate. Phosphoenolpyruvate + D-Erythrose 4-phosphate + H2O <=> 2-Dehydro-3-deoxy-D-arabino-heptonate 7-phosphate + Orthophosphate (R01826, EC 2.5.1.54). Catalysed by 3-deoxy-7-phosphoheptulonate synthase / chorismate mutase: B4U37_17020.
(2) 2-Dehydro-3-deoxy-D-arabino-heptonate 7-phosphate <=> 3-Dehydroquinate. 2-Dehydro-3-deoxy-D-arabino-heptonate 7-phosphate <=> 3-Dehydroquinate + Orthophosphate (R03083, EC 4.2.3.4). Catalysed by 3-dehydroquinate synthase: B4U37_12800.
(3) 3-Dehydroquinate <=> 3-Dehydroshikimate. 3-Dehydroquinate <=> 3-Dehydroshikimate + H2O (R03084, EC 4.2.1.10). Catalysed by 3-dehydroquinate dehydratase II: B4U37_14550.
(4) 3-Dehydroshikimate <=> Shikimate. Shikimate + NADP+ <=> 3-Dehydroshikimate + NADPH + H+ (R02413, EC 1.1.1.25). Catalysed by shikimate dehydrogenase: B4U37_15460.
(5) Shikimate <=> Shikimate 3-phosphate. ATP + Shikimate <=> ADP + Shikimate 3-phosphate (R02412, EC 2.7.1.71). Catalysed by shikimate kinase: B4U37_14720.
(6) Shikimate 3-phosphate <=> 5-O-(1-Carboxyvinyl)-3-phosphoshikimate. Phosphoenolpyruvate + Shikimate 3-phosphate <=> Orthophosphate + 5-O-(1-Carboxyvinyl)-3-phosphoshikimate (R03460, EC 2.5.1.19). Catalysed by 3-phosphoshikimate 1-carboxyvinyltransferase: B4U37_12750.
(7) 5-O-(1-Carboxyvinyl)-3-phosphoshikimate <=> Chorismate. 5-O-(1-Carboxyvinyl)-3-phosphoshikimate <=> Chorismate + Orthophosphate (R01714, EC 4.2.3.5). Catalysed by chorismate synthase: B4U37_12805.

UDP-MurNAc biosynthesis, Fru-6P => UDP-MurNAc (module M00995, complete in this genome):
(1) D-Fructose 6-phosphate <=> D-Glucosamine 6-phosphate. L-Glutamine + D-Fructose 6-phosphate <=> L-Glutamate + D-Glucosamine 6-phosphate (R00768, EC 2.6.1.16). Catalysed by glutamine---fructose-6-phosphate transaminase (isomerizing): B4U37_00980.
(2) D-Glucosamine 6-phosphate <=> alpha-D-Glucosamine 1-phosphate. alpha-D-Glucosamine 1-phosphate <=> D-Glucosamine 6-phosphate (R02060, EC 5.4.2.10). Catalysed by phosphoglucosamine mutase: B4U37_00975.
(3) alpha-D-Glucosamine 1-phosphate <=> N-Acetyl-alpha-D-glucosamine 1-phosphate. Acetyl-CoA + alpha-D-Glucosamine 1-phosphate <=> CoA + N-Acetyl-alpha-D-glucosamine 1-phosphate (R05332, EC 2.3.1.157). Catalysed by bifunctional UDP-N-acetylglucosamine pyrophosphorylase / glucosamine-1-phosphate N-acetyltransferase: B4U37_00290.
(4) N-Acetyl-alpha-D-glucosamine 1-phosphate <=> UDP-N-acetyl-alpha-D-glucosamine. UTP + N-Acetyl-alpha-D-glucosamine 1-phosphate <=> Diphosphate + UDP-N-acetyl-alpha-D-glucosamine (R00416, EC 2.7.7.23). Catalysed by bifunctional UDP-N-acetylglucosamine pyrophosphorylase / glucosamine-1-phosphate N-acetyltransferase: B4U37_00290.
(5) UDP-N-acetyl-alpha-D-glucosamine <=> UDP-N-acetyl-3-(1-carboxyvinyl)-D-glucosamine. Phosphoenolpyruvate + UDP-N-acetyl-alpha-D-glucosamine <=> UDP-N-acetyl-3-(1-carboxyvinyl)-D-glucosamine + Orthophosphate (R00660, EC 2.5.1.7). Catalysed by UDP-N-acetylglucosamine 1-carboxyvinyltransferase: B4U37_20280, B4U37_20505.
(6) UDP-N-acetyl-3-(1-carboxyvinyl)-D-glucosamine <=> UDP-N-acetylmuramate. UDP-N-acetylmuramate + NAD+ <=> UDP-N-acetyl-3-(1-carboxyvinyl)-D-glucosamine + NADH + H+ (R03191, EC 1.3.1.98). Catalysed by UDP-N-acetylmuramate dehydrogenase: B4U37_09490. Alternatively: UDP-N-acetylmuramate + NADP+ <=> UDP-N-acetyl-3-(1-carboxyvinyl)-D-glucosamine + NADPH + H+ (R03192, EC 1.3.1.98). Catalysed by UDP-N-acetylmuramate dehydrogenase: B4U37_09490.

Ornithine biosynthesis, glutamate => ornithine (module M00028, complete in this genome):
(1) L-Glutamate <=> N-Acetyl-L-glutamate. Acetyl-CoA + L-Glutamate <=> CoA + N-Acetyl-L-glutamate (R00259, EC 2.3.1.1). Catalysed by glutamate N-acetyltransferase / amino-acid N-acetyltransferase: B4U37_11340.
(2) N-Acetyl-L-glutamate <=> N-Acetyl-L-glutamate 5-phosphate. ATP + N-Acetyl-L-glutamate <=> ADP + N-Acetyl-L-glutamate 5-phosphate (R02649, EC 2.7.2.8). Catalysed by acetylglutamate kinase: B4U37_11335.
(3) N-Acetyl-L-glutamate 5-phosphate <=> N-Acetyl-L-glutamate 5-semialdehyde. N-Acetyl-L-glutamate 5-semialdehyde + Orthophosphate + NADP+ <=> N-Acetyl-L-glutamate 5-phosphate + NADPH + H+ (R03443, EC 1.2.1.38). Catalysed by N-acetyl-gamma-glutamyl-phosphate reductase: B4U37_11345.
(4) N-Acetyl-L-glutamate 5-semialdehyde <=> N-Acetylornithine. N-Acetylornithine + 2-Oxoglutarate <=> N-Acetyl-L-glutamate 5-semialdehyde + L-Glutamate (R02283, EC 2.6.1.11). Catalysed by acetylornithine/N-succinyldiaminopimelate aminotransferase: B4U37_11330.
(5) N-Acetylornithine <=> L-Ornithine. N-Acetylornithine + H2O <=> Acetate + L-Ornithine (R00669, EC 3.5.1.16). Catalysed by acetylornithine deacetylase: B4U37_11940. Alternatively: N-Acetylornithine + L-Glutamate <=> L-Ornithine + N-Acetyl-L-glutamate (R02282, EC 2.3.1.35). Catalysed by glutamate N-acetyltransferase / amino-acid N-acetyltransferase: B4U37_11340.

Pyrimidine degradation, uracil => beta-alanine, thymine => 3-aminoisobutanoate (module M00046, complete in this genome):
(1) Uracil <=> 5,6-Dihydrouracil. 5,6-Dihydrouracil + NAD+ <=> Uracil + NADH + H+ (R00977, EC 1.3.1.1). Catalysed by dihydropyrimidine dehydrogenase (NAD+) subunit PreT: B4U37_15675; dihydropyrimidine dehydrogenase (NAD+) subunit PreA: B4U37_15670.
(2) 5,6-Dihydrouracil <=> 3-Ureidopropionate. 5,6-Dihydrouracil + H2O <=> 3-Ureidopropionate (R02269, EC 3.5.2.2). Catalysed by dihydropyrimidinase: B4U37_15665.
(3) 3-Ureidopropionate <=> beta-Alanine. 3-Ureidopropionate + H2O <=> beta-Alanine + CO2 + Ammonia (R00905, EC 3.5.1.6). Catalysed by beta-ureidopropionase: B4U37_15680.
(4) New starting compound: Thymine <=> (R)-5,6-Dihydrothymine. (R)-5,6-Dihydrothymine + NAD+ <=> Thymine + NADH + H+ (R11026, EC 1.3.1.1). Catalysed by dihydropyrimidine dehydrogenase (NAD+) subunit PreT: B4U37_15675; dihydropyrimidine dehydrogenase (NAD+) subunit PreA: B4U37_15670.
(5) (R)-5,6-Dihydrothymine <=> (R)-3-Ureidoisobutyrate. (R)-5,6-Dihydrothymine + H2O <=> (R)-3-Ureidoisobutyrate (R03055, EC 3.5.2.2). Catalysed by dihydropyrimidinase: B4U37_15665.
(6) (R)-3-Ureidoisobutyrate <=> (R)-3-Amino-2-methylpropanoate. (R)-3-Ureidoisobutyrate + H2O <=> (R)-3-Amino-2-methylpropanoate + CO2 + Ammonia (R04666, EC 3.5.1.6). Catalysed by beta-ureidopropionase: B4U37_15680.

Glyoxylate cycle (module M00012, complete in this genome):
(1) Acetyl-CoA + Oxaloacetate <=> Citrate. Reaction R00351 (B4U37_11250, B4U37_16615), as in step 1 of module M00009.
(2) Citrate <=> cis-Aconitate. Reaction R01325 (B4U37_10675), as in step 2 of module M00009.
(3) cis-Aconitate <=> Isocitrate. Reaction R01900 (B4U37_10675), as in step 2 of module M00009.
(4) Isocitrate <=> Glyoxylate. Isocitrate <=> Succinate + Glyoxylate (R00479, EC 4.1.3.1). Catalysed by isocitrate/methylisocitrate lyase: B4U37_06570.
(5) Acetyl-CoA + Glyoxylate <=> (S)-Malate. (S)-Malate + CoA <=> Acetyl-CoA + H2O + Glyoxylate (R00472, EC 2.3.3.9). Catalysed by malate synthase: B4U37_06565.
(6) (S)-Malate <=> Oxaloacetate. Reaction R00342 (B4U37_16605), as in step 10 of module M00009.

Lycopene biosynthesis, geranylgeranyl-PP => lycopene (module M00097, complete in this genome):
(1) Geranylgeranyl diphosphate <=> Prephytoene diphosphate. 2 Geranylgeranyl diphosphate <=> Diphosphate + Prephytoene diphosphate (R02065, EC 2.5.1.32). Catalysed by 15-cis-phytoene synthase: B4U37_11995.
(2) Prephytoene diphosphate <=> 15-cis-Phytoene. Prephytoene diphosphate <=> Diphosphate + 15-cis-Phytoene (R04218, EC 2.5.1.32). Catalysed by 15-cis-phytoene synthase: B4U37_11995.
(3) 15-cis-Phytoene <=> 15,9'-dicis-Phytofluene. Reaction R09653. No gene is listed for this step.
(4) 15,9'-dicis-Phytofluene <=> 9,15,9'-tricis-zeta-Carotene. Reaction R09654. No gene is listed for this step.
(5) 9,15,9'-tricis-zeta-Carotene <=> 9,9'-dicis-zeta-Carotene. Reaction R09655. No gene is listed for this step.
(6) 9,9'-dicis-zeta-Carotene <=> 7,9,9'-tricis-Neurosporene. Reaction R09656. No gene is listed for this step.
(7) 7,9,9'-tricis-Neurosporene <=> 7,9,7',9'-tetracis-Lycopene. Reaction R09658. No gene is listed for this step.
(8) 7,9,7',9'-tetracis-Lycopene <=> Lycopene. Reaction R07512. No gene is listed for this step.
(9) From the product of step 2: 15-cis-Phytoene <=> all-trans-Phytofluene. 15-cis-Phytoene + Acceptor <=> all-trans-Phytofluene + Reduced acceptor (R09692, EC 1.3.99.28, 1.3.99.29, 1.3.99.31). Catalysed by phytoene desaturase: B4U37_06810.
(10) all-trans-Phytofluene <=> all-trans-zeta-Carotene. all-trans-Phytofluene + Acceptor <=> all-trans-zeta-Carotene + Reduced acceptor (R04787, EC 1.3.99.28, 1.3.99.29, 1.3.99.31). Catalysed by phytoene desaturase: B4U37_06810.
(11) all-trans-zeta-Carotene <=> all-trans-Neurosporene. all-trans-zeta-Carotene + Reduced acceptor + Oxygen <=> all-trans-Neurosporene + 2 H2O + Acceptor (R04798, EC 1.3.99.26, 1.3.99.28, 1.3.99.31). Catalysed by phytoene desaturase: B4U37_06810.
(12) all-trans-Neurosporene <=> Lycopene. all-trans-Neurosporene + Reduced acceptor + Oxygen <=> Lycopene + Acceptor + 2 H2O (R04800, EC 1.3.99.26, 1.3.99.31). Catalysed by phytoene desaturase: B4U37_06810.

Cysteine biosynthesis, methionine => cysteine (module M00609, complete in this genome):
(1) L-Methionine <=> S-Adenosyl-L-methionine. Reaction R00177 (B4U37_17410), as in step 1 of module M00034.
(2) S-Adenosyl-L-methionine <=> S-Adenosyl-L-homocysteine (R10404, EC 2.1.1.-). Catalysed by putative AdoMet-dependent methyltransferase: B4U37_15550.
(3) S-Adenosyl-L-homocysteine <=> S-Ribosyl-L-homocysteine. S-Adenosyl-L-homocysteine + H2O <=> S-Ribosyl-L-homocysteine + Adenine (R00194, EC 3.2.2.9). Catalysed by adenosylhomocysteine nucleosidase: B4U37_03590, B4U37_15545.
(4) S-Ribosyl-L-homocysteine <=> L-Homocysteine. S-Ribosyl-L-homocysteine <=> (S)-4,5-Dihydroxypentane-2,3-dione + L-Homocysteine (R01291, EC 4.4.1.21). Catalysed by S-ribosylhomocysteine lyase: B4U37_17485.
(5) L-Homocysteine <=> L-Cystathionine. O-Acetyl-L-serine + L-Homocysteine <=> L-Cystathionine + Acetate (R10305, EC 2.5.1.134). Catalysed by cystathionine beta-synthase (O-acetyl-L-serine): B4U37_15540.
(6) L-Cystathionine <=> L-Cysteine. L-Cystathionine + H2O <=> L-Cysteine + Ammonia + 2-Oxobutanoate (R01001, EC 4.4.1.1). Catalysed by cystathionine gamma-lyase / homocysteine desulfhydrase: B4U37_15535.

Petrobactin biosynthesis, spermidine => petrobactin (module M01060, complete in this genome):
(1) 3-Dehydroshikimate <=> 3,4-Dihydroxybenzoate. 3-Dehydroshikimate <=> 3,4-Dihydroxybenzoate + H2O (R01627, EC 4.2.1.118). Catalysed by 3-dehydroshikimate dehydratase: B4U37_11070.
(2) 3,4-Dihydroxybenzoate <=> (3,4-Dihydroxybenzoyl)adenylate. ATP + 3,4-Dihydroxybenzoate <=> Diphosphate + (3,4-Dihydroxybenzoyl)adenylate (R12576, EC 6.2.1.62). Catalysed by 3,4-dihydroxybenzoate---[aryl-carrier protein] ligase: B4U37_11085.
(3) (3,4-Dihydroxybenzoyl)adenylate <=> 3,4-Dihydroxybenzoyl-[aryl-carrier protein]. (3,4-Dihydroxybenzoyl)adenylate + Aryl-carrier protein <=> AMP + 3,4-Dihydroxybenzoyl-[aryl-carrier protein] (R12577, EC 6.2.1.62). Catalysed by 3,4-dihydroxybenzoate---[aryl-carrier protein] ligase: B4U37_11085.
(4) New starting compound: Spermidine + Citrate <=> N-Citryl-spermidine. Spermidine + Citrate + ATP <=> N-Citryl-spermidine + AMP + Diphosphate (R12596, EC 6.3.2.-). Catalysed by spermidine-citrate ligase: B4U37_11095.
(5) N-Citryl-spermidine <=> N8,N'8-Citryl-bis(spermidine). N-Citryl-spermidine + Spermidine + ATP <=> N8,N'8-Citryl-bis(spermidine) + AMP + Diphosphate (R12598, EC 6.3.2.-). Catalysed by 3,4-dihydroxybenzoyl-citryl-spermidine/N-citryl-spermidine--spermidine ligase: B4U37_11090.
(6) N8,N'8-Citryl-bis(spermidine) <=> N1-(3,4-Dihydroxybenzoyl)-N8,N'8-citryl-bis(spermidine). N8,N'8-Citryl-bis(spermidine) + 3,4-Dihydroxybenzoyl-[aryl-carrier protein] <=> N1-(3,4-Dihydroxybenzoyl)-N8,N'8-citryl-bis(spermidine) + Aryl-carrier protein (R12600). Catalysed by petrobactin synthase: B4U37_11075.
(7) From the product of step 4: N-Citryl-spermidine + 3,4-Dihydroxybenzoyl-[aryl-carrier protein] <=> N1-(3,4-Dihydroxybenzoyl)-N8-citryl spermidine. N-Citryl-spermidine + 3,4-Dihydroxybenzoyl-[aryl-carrier protein] <=> N1-(3,4-Dihydroxybenzoyl)-N8-citryl spermidine + Aryl-carrier protein (R12597). Catalysed by petrobactin synthase: B4U37_11075.
(8) N1-(3,4-Dihydroxybenzoyl)-N8-citryl spermidine <=> N1-(3,4-Dihydroxybenzoyl)-N8,N'8-citryl-bis(spermidine). N1-(3,4-Dihydroxybenzoyl)-N8-citryl spermidine + Spermidine + ATP <=> N1-(3,4-Dihydroxybenzoyl)-N8,N'8-citryl-bis(spermidine) + AMP + Diphosphate (R12599, EC 6.3.2.-). Catalysed by 3,4-dihydroxybenzoyl-citryl-spermidine/N-citryl-spermidine--spermidine ligase: B4U37_11090.
(9) N1-(3,4-Dihydroxybenzoyl)-N8,N'8-citryl-bis(spermidine) <=> Petrobactin. N1-(3,4-Dihydroxybenzoyl)-N8,N'8-citryl-bis(spermidine) + 3,4-Dihydroxybenzoyl-[aryl-carrier protein] <=> Petrobactin + Aryl-carrier protein (R12601). Catalysed by petrobactin synthase: B4U37_11075.

Guanine ribonucleotide biosynthesis, IMP => GDP,GTP (module M00050, complete in this genome):
(1) IMP <=> Xanthosine 5'-phosphate. IMP + NAD+ + H2O <=> Xanthosine 5'-phosphate + NADH + H+ (R01130, EC 1.1.1.205). Catalysed by IMP dehydrogenase: B4U37_00075.
(2) Xanthosine 5'-phosphate <=> GMP. ATP + Xanthosine 5'-phosphate + Ammonia <=> AMP + Diphosphate + GMP (R01230, EC 6.3.5.2). Catalysed by GMP synthase (glutamine-hydrolysing): B4U37_02195. Alternatively: ATP + Xanthosine 5'-phosphate + L-Glutamine + H2O <=> AMP + Diphosphate + GMP + L-Glutamate (R01231, EC 6.3.5.2). Catalysed by GMP synthase (glutamine-hydrolysing): B4U37_02195.
(3) GMP <=> GDP. ATP + GMP <=> ADP + GDP (R00332, EC 2.7.4.8). Catalysed by guanylate kinase: B4U37_09670.
(4) GDP <=> GTP. ATP + GDP <=> ADP + GTP (R00330, EC 2.7.4.6). Catalysed by nucleoside-diphosphate kinase: B4U37_12815.

Pyrimidine ribonucleotide biosynthesis, UMP => UDP/UTP,CDP/CTP (module M00052, complete in this genome):
(1) UMP <=> UDP. ATP + UMP <=> ADP + UDP (R00158, EC 2.7.4.22). Catalysed by uridylate kinase: B4U37_10105.
(2) UDP <=> UTP. ATP + UDP <=> ADP + UTP (R00156, EC 2.7.4.6). Catalysed by nucleoside-diphosphate kinase: B4U37_12815.
(3) UTP <=> CTP. ATP + UTP + Ammonia <=> ADP + Orthophosphate + CTP (R00571, EC 6.3.4.2). Catalysed by CTP synthase: B4U37_20540. Alternatively: ATP + UTP + L-Glutamine + H2O <=> ADP + Orthophosphate + CTP + L-Glutamate (R00573, EC 6.3.4.2). Catalysed by CTP synthase: B4U37_20540.
(4) CTP <=> CDP. ATP + CDP <=> ADP + CTP (R00570, EC 2.7.4.6). Catalysed by nucleoside-diphosphate kinase: B4U37_12815.

NAD biosynthesis, aspartate => quinolinate => NAD (module M00115, complete in this genome):
(1) L-Aspartate <=> Iminoaspartate. L-Aspartate + Oxygen <=> Iminoaspartate + Hydrogen peroxide (R00481, EC 1.4.3.16). Catalysed by L-aspartate oxidase: B4U37_15905.
(2) Iminoaspartate <=> Quinolinate. Quinolinate + 2 H2O + Orthophosphate <=> Iminoaspartate + Glycerone phosphate (R04292, EC 2.5.1.72). Catalysed by quinolinate synthase: B4U37_15895.
(3) Quinolinate <=> Nicotinate D-ribonucleotide. Nicotinate D-ribonucleotide + Diphosphate + CO2 <=> Quinolinate + 5-Phospho-alpha-D-ribose 1-diphosphate (R03348, EC 2.4.2.19). Catalysed by nicotinate-nucleotide pyrophosphorylase (carboxylating): B4U37_15900.
(4) Nicotinate D-ribonucleotide <=> Deamino-NAD+. ATP + Nicotinate D-ribonucleotide <=> Diphosphate + Deamino-NAD+ (R03005, EC 2.7.7.18). Catalysed by nicotinate-nucleotide adenylyltransferase: B4U37_15450.
(5) Deamino-NAD+ <=> NAD+. ATP + Deamino-NAD+ + Ammonia <=> AMP + Diphosphate + NAD+ (R00189, EC 6.3.1.5). Catalysed by NAD+ synthase: B4U37_15880.

Pantothenate biosynthesis, valine/L-aspartate => pantothenate (module M00119, complete in this genome):
(1) L-Valine <=> 3-Methyl-2-oxobutanoic acid. Reaction R01214 (B4U37_08630), as in step 5 of module M00019.
(2) 3-Methyl-2-oxobutanoic acid <=> 2-Dehydropantoate. 5,10-Methylenetetrahydrofolate + 3-Methyl-2-oxobutanoic acid + H2O <=> Tetrahydrofolate + 2-Dehydropantoate (R01226, EC 2.1.2.11). Catalysed by 3-methyl-2-oxobutanoate hydroxymethyltransferase: B4U37_12650.
(3) 2-Dehydropantoate <=> (R)-Pantoate. (R)-Pantoate + NADP+ <=> 2-Dehydropantoate + NADPH + H+ (R02472, EC 1.1.1.169). Catalysed by 2-dehydropantoate 2-reductase: B4U37_09425.
(4) New starting compound: L-Aspartate <=> beta-Alanine. L-Aspartate <=> beta-Alanine + CO2 (R00489, EC 4.1.1.11). Catalysed by aspartate 1-decarboxylase: B4U37_12640.
(5) (R)-Pantoate + beta-Alanine <=> Pantothenate. ATP + (R)-Pantoate + beta-Alanine <=> AMP + Diphosphate + Pantothenate (R02473, EC 6.3.2.1). Catalysed by pantoate--beta-alanine ligase: B4U37_12645.

Pentose phosphate pathway, non-oxidative phase, fructose-6P => ribose-5P (module M00007, complete in this genome):
(1) D-Fructose 6-phosphate + D-Glyceraldehyde 3-phosphate <=> D-Erythrose 4-phosphate + D-Xylulose 5-phosphate (R01067, EC 2.2.1.1). Catalysed by transketolase: B4U37_10480.
(2) D-Erythrose 4-phosphate + D-Fructose 6-phosphate <=> Sedoheptulose 7-phosphate + D-Glyceraldehyde 3-phosphate. Sedoheptulose 7-phosphate + D-Glyceraldehyde 3-phosphate <=> D-Erythrose 4-phosphate + D-Fructose 6-phosphate (R08575, EC 2.2.1.2). Catalysed by transaldolase: B4U37_20510.
(3) Sedoheptulose 7-phosphate + D-Glyceraldehyde 3-phosphate <=> D-Ribose 5-phosphate + D-Xylulose 5-phosphate (R01641, EC 2.2.1.1). Catalysed by transketolase: B4U37_10480.
(4) D-Xylulose 5-phosphate <=> D-Ribulose 5-phosphate. D-Ribulose 5-phosphate <=> D-Xylulose 5-phosphate (R01529, EC 5.1.3.1). Catalysed by ribulose-phosphate 3-epimerase: B4U37_09725.
(5) D-Ribulose 5-phosphate <=> D-Ribose 5-phosphate. D-Ribose 5-phosphate <=> D-Ribulose 5-phosphate (R01056, EC 5.3.1.6). Catalysed by ribose 5-phosphate isomerase B: B4U37_20425, B4U37_21070.

Coenzyme A biosynthesis, pantothenate => CoA (module M00120, complete in this genome):
(1) Pantothenate <=> D-4'-Phosphopantothenate. ATP + Pantothenate <=> ADP + D-4'-Phosphopantothenate (R03018, EC 2.7.1.33). Catalysed by type III pantothenate kinase: B4U37_00410.
(2) D-4'-Phosphopantothenate <=> (R)-4'-Phosphopantothenoyl-L-cysteine. CTP + D-4'-Phosphopantothenate + L-Cysteine <=> CMP + Diphosphate + (R)-4'-Phosphopantothenoyl-L-cysteine (R04231, EC 6.3.2.5). Catalysed by phosphopantothenoylcysteine decarboxylase / phosphopantothenate---cysteine ligase: B4U37_09680.
(3) (R)-4'-Phosphopantothenoyl-L-cysteine <=> Pantetheine 4'-phosphate. (R)-4'-Phosphopantothenoyl-L-cysteine <=> Pantetheine 4'-phosphate + CO2 (R03269, EC 4.1.1.36). Catalysed by phosphopantothenoylcysteine decarboxylase / phosphopantothenate---cysteine ligase: B4U37_09680.
(4) Pantetheine 4'-phosphate <=> Dephospho-CoA. ATP + Pantetheine 4'-phosphate <=> Diphosphate + Dephospho-CoA (R03035, EC 2.7.7.3). Catalysed by pantetheine-phosphate adenylyltransferase: B4U37_09350.
(5) Dephospho-CoA <=> CoA. ATP + Dephospho-CoA <=> ADP + CoA (R00130, EC 2.7.1.24). Catalysed by dephospho-CoA kinase: B4U37_16555.

Adenine ribonucleotide biosynthesis, IMP => ADP,ATP (module M00049, complete in this genome):
(1) IMP <=> N6-(1,2-Dicarboxyethyl)-AMP. GTP + IMP + L-Aspartate <=> GDP + Orthophosphate + N6-(1,2-Dicarboxyethyl)-AMP (R01135, EC 6.3.4.4). Catalysed by adenylosuccinate synthase: B4U37_21485.
(2) N6-(1,2-Dicarboxyethyl)-AMP <=> AMP. N6-(1,2-Dicarboxyethyl)-AMP <=> Fumarate + AMP (R01083, EC 4.3.2.2). Catalysed by adenylosuccinate lyase: B4U37_02290.
(3) AMP <=> ADP. ATP + AMP <=> 2 ADP (R00127, EC 2.7.4.3). Catalysed by adenylate kinase: B4U37_00765.
(4) ADP <=> ATP. ATP + NDP <=> ADP + Nucleoside triphosphate (R00331, EC 2.7.4.6). Catalysed by nucleoside-diphosphate kinase: B4U37_12815.

Polyamine biosynthesis, arginine => agmatine => putrescine => spermidine (module M00133, complete in this genome):
(1) L-Arginine <=> Agmatine. L-Arginine <=> Agmatine + CO2 (R00566, EC 4.1.1.19). Catalysed by arginine decarboxylase: B4U37_09115.
(2) Agmatine <=> Putrescine. Agmatine + H2O <=> Putrescine + Urea (R01157, EC 3.5.3.11). Catalysed by agmatinase: B4U37_20610.
(3) New starting compound: S-Adenosyl-L-methionine <=> S-Adenosylmethioninamine. Reaction R00178 (B4U37_11110, B4U37_16545), as in step 2 of module M00034.
(4) S-Adenosylmethioninamine + Putrescine <=> Spermidine. Reaction R01920 (B4U37_20615), as in step 3 of module M00034.

C1-unit interconversion, prokaryotes (module M00140, complete in this genome):
(1) Tetrahydrofolate <=> 5,10-Methylenetetrahydrofolate. 5,10-Methylenetetrahydrofolate + Glycine + H2O <=> Tetrahydrofolate + L-Serine (R00945, EC 2.1.2.1). Catalysed by glycine hydroxymethyltransferase: B4U37_20415.
(2) 5,10-Methylenetetrahydrofolate <=> 5,10-Methenyltetrahydrofolate. 5,10-Methylenetetrahydrofolate + NADP+ <=> 5,10-Methenyltetrahydrofolate + NADPH (R01220, EC 1.5.1.5). Catalysed by methylenetetrahydrofolate dehydrogenase (NADP+) / methenyltetrahydrofolate cyclohydrolase: B4U37_14170.
(3) 5,10-Methenyltetrahydrofolate <=> 10-Formyltetrahydrofolate. 5,10-Methenyltetrahydrofolate + H2O <=> 10-Formyltetrahydrofolate + H+ (R01655, EC 3.5.4.9). Catalysed by methylenetetrahydrofolate dehydrogenase (NADP+) / methenyltetrahydrofolate cyclohydrolase: B4U37_14170.
(4) 10-Formyltetrahydrofolate <=> Tetrahydrofolate. Tetrahydrofolate + Formate + ATP <=> ADP + Orthophosphate + 10-Formyltetrahydrofolate (R00943, EC 6.3.4.3). Catalysed by formate--tetrahydrofolate ligase: B4U37_12300.

Formaldehyde assimilation, ribulose monophosphate pathway (module M00345, complete in this genome):
(1) D-Ribulose 5-phosphate + Formaldehyde <=> D-arabino-Hex-3-ulose 6-phosphate (R05338, EC 4.1.2.43). Catalysed by 3-hexulose-6-phosphate synthase: B4U37_02010.
(2) D-arabino-Hex-3-ulose 6-phosphate <=> D-Fructose 6-phosphate (R05339, EC 5.3.1.27). Catalysed by 6-phospho-3-hexuloisomerase: B4U37_02005.
(3) D-Fructose 6-phosphate <=> D-Fructose 1,6-bisphosphate. Reaction R00756 (B4U37_15095, B4U37_16745), as in step 3 of module M00001.
(4) D-Fructose 1,6-bisphosphate <=> D-Glyceraldehyde 3-phosphate. Reaction R01068 (B4U37_20515), as in step 4 of module M00001.

Histidine degradation, histidine => N-formiminoglutamate => glutamate (module M00045, complete in this genome):
(1) L-Histidine <=> Urocanate. L-Histidine <=> Urocanate + Ammonia (R01168, EC 4.3.1.3). Catalysed by histidine ammonia-lyase: B4U37_08150.
(2) Urocanate <=> 4-Imidazolone-5-propanoate. 4-Imidazolone-5-propanoate <=> Urocanate + H2O (R02914, EC 4.2.1.49). Catalysed by urocanate hydratase: B4U37_08155.
(3) 4-Imidazolone-5-propanoate <=> N-Formimino-L-glutamate. 4-Imidazolone-5-propanoate + H2O <=> N-Formimino-L-glutamate (R02288, EC 3.5.2.7). Catalysed by imidazolonepropionase: B4U37_08160.
(4) N-Formimino-L-glutamate <=> N-Formyl-L-glutamate. Reaction R02286. No gene is listed for this step.
(5) N-Formyl-L-glutamate <=> L-Glutamate. Reaction R00525. No gene is listed for this step.
* Alternative to steps 4-5: N-Formimino-L-glutamate <=> L-Glutamate. N-Formimino-L-glutamate + H2O <=> L-Glutamate + Formamide (R02285, EC 3.5.3.8). Catalysed by formiminoglutamase: B4U37_08165.

Glycine cleavage system (module M00621, complete in this genome):
(1) Glycine + Lipoylprotein <=> [Protein]-S8-aminomethyldihydrolipoyllysine + CO2 (R03425, EC 1.4.4.2). Catalysed by glycine cleavage system P protein (glycine dehydrogenase) subunit 1: B4U37_14625; glycine cleavage system P protein (glycine dehydrogenase) subunit 2: B4U37_14620.
(2) [Protein]-S8-aminomethyldihydrolipoyllysine + Tetrahydrofolate <=> Dihydrolipoylprotein + 5,10-Methylenetetrahydrofolate + Ammonia (R04125, EC 2.1.2.10). Catalysed by glycine cleavage system T protein (aminomethyltransferase): B4U37_14630.
(3) Dihydrolipoylprotein <=> Lipoylprotein. Dihydrolipoylprotein + NAD+ <=> Lipoylprotein + NADH + H+ (R03815, EC 1.8.1.4). Catalysed by dihydrolipoyl dehydrogenase: B4U37_09080, B4U37_11705, B4U37_14085.
(4) From the substrate of step 2: Glycine + Tetrahydrofolate <=> Ammonia + 5,10-Methylenetetrahydrofolate. Glycine + Tetrahydrofolate + NAD+ <=> 5,10-Methylenetetrahydrofolate + Ammonia + CO2 + NADH + H+ (R01221, EC 1.4.1.27). Catalysed by glycine cleavage system P protein (glycine dehydrogenase) subunit 1: B4U37_14625; glycine cleavage system P protein (glycine dehydrogenase) subunit 2: B4U37_14620; dihydrolipoyl dehydrogenase: B4U37_09080, B4U37_11705, B4U37_14085; glycine cleavage system T protein (aminomethyltransferase): B4U37_14630; glycine cleavage system H protein: B4U37_18565.

Leucine biosynthesis, 2-oxoisovalerate => 2-oxoisocaproate (module M00432, complete in this genome):
(1) 3-Methyl-2-oxobutanoic acid + Acetyl-CoA <=> alpha-Isopropylmalate. alpha-Isopropylmalate + CoA <=> Acetyl-CoA + 3-Methyl-2-oxobutanoic acid + H2O (R01213, EC 2.3.3.13). Catalysed by 2-isopropylmalate synthase: B4U37_08655.
(2) alpha-Isopropylmalate => (2R,3S)-3-Isopropylmalate. alpha-Isopropylmalate <=> 2-Isopropylmaleate + H2O (R03968, EC 4.2.1.33). Catalysed by 3-isopropylmalate/(R)-2-methylmalate dehydratase large subunit: B4U37_08665; 3-isopropylmalate/(R)-2-methylmalate dehydratase small subunit: B4U37_08670. Then: (2R,3S)-3-Isopropylmalate <=> 2-Isopropylmaleate + H2O (R04001, EC 4.2.1.33). Catalysed by 3-isopropylmalate/(R)-2-methylmalate dehydratase large subunit: B4U37_08665; 3-isopropylmalate/(R)-2-methylmalate dehydratase small subunit: B4U37_08670.
(3) (2R,3S)-3-Isopropylmalate <=> 4-Methyl-2-oxopentanoate. (2R,3S)-3-Isopropylmalate + NAD+ <=> (2S)-2-Isopropyl-3-oxosuccinate + NADH + H+ (R04426, EC 1.1.1.85). Catalysed by 3-isopropylmalate dehydrogenase: B4U37_08660. Then: 4-Methyl-2-oxopentanoate + CO2 <=> (2S)-2-Isopropyl-3-oxosuccinate (R01652). Non-enzymatic.

Fatty acid biosynthesis, initiation (module M00082, complete in this genome):
(1) Acetyl-CoA <=> Malonyl-CoA. ATP + Acetyl-CoA + HCO3- <=> ADP + Orthophosphate + Malonyl-CoA (R00742, EC 6.4.1.2). Catalysed by acetyl-CoA carboxylase, biotin carboxylase subunit: B4U37_09410, B4U37_14185; acetyl-CoA carboxylase carboxyl transferase subunit alpha: B4U37_16750; acetyl-CoA carboxylase carboxyl transferase subunit beta: B4U37_16755; acetyl-CoA carboxylase biotin carboxyl carrier protein: B4U37_09415, B4U37_14190.
(2) Malonyl-CoA <=> Malonyl-[acyl-carrier protein]. Malonyl-CoA + Acyl-carrier protein <=> CoA + Malonyl-[acyl-carrier protein] (R01626, EC 2.3.1.39). Catalysed by [acyl-carrier-protein] S-malonyltransferase: B4U37_09790.
(3) From the substrate of step 1: Acetyl-CoA <=> Acetyl-[acyl-carrier protein]. Reaction R01624. No gene is listed for this step.
(4) Acetyl-[acyl-carrier protein] + Malonyl-[acyl-carrier protein] <=> Acetoacetyl-[acp]. Reaction R04355 (B4U37_06995), as in step 1 of module M00083.
* Alternative to steps 3-4: Acetyl-CoA + Malonyl-[acyl-carrier protein] <=> Acetoacetyl-[acp]. Acetyl-CoA + Malonyl-[acyl-carrier protein] <=> Acetoacetyl-[acp] + CoA + CO2 (R10707, EC 2.3.1.180). Catalysed by 3-oxoacyl-[acyl-carrier-protein] synthase III: B4U37_06665, B4U37_06990.

dTDP-L-Rha biosynthesis, Glc-1P => dTDP-L-Rha (module M00793, complete in this genome):
(1) D-Glucose 1-phosphate <=> dTDP-glucose. dTTP + D-Glucose 1-phosphate <=> Diphosphate + dTDP-glucose (R02328, EC 2.7.7.24). Catalysed by glucose-1-phosphate thymidylyltransferase: B4U37_20060.
(2) dTDP-glucose <=> dTDP-4-oxo-6-deoxy-D-glucose. dTDP-glucose <=> dTDP-4-oxo-6-deoxy-D-glucose + H2O (R06513, EC 4.2.1.46). Catalysed by dTDP-glucose 4,6-dehydratase: B4U37_20045.
(3) dTDP-4-oxo-6-deoxy-D-glucose <=> dTDP-4-dehydro-beta-L-rhamnose (R06514, EC 5.1.3.13). Catalysed by dTDP-4-dehydrorhamnose 3,5-epimerase: B4U37_20055.
(4) dTDP-4-dehydro-beta-L-rhamnose <=> dTDP-L-rhamnose. dTDP-L-rhamnose + NADP+ <=> dTDP-4-dehydro-beta-L-rhamnose + NADPH + H+ (R02777, EC 1.1.1.133). Catalysed by dTDP-4-dehydrorhamnose reductase: B4U37_20050.

Glycogen biosynthesis, glucose-1P => glycogen/starch (module M00854, complete in this genome):
(1) D-Glucose 1-phosphate <=> UDP-glucose. UTP + D-Glucose 1-phosphate <=> Diphosphate + UDP-glucose (R00289, EC 2.7.7.9). Catalysed by UTP--glucose-1-phosphate uridylyltransferase: B4U37_19340.
(2) UDP-glucose <=> Amylose. Reaction R00292. No gene is listed for this step.
(3) From the substrate of step 1: D-Glucose 1-phosphate <=> ADP-glucose. ATP + D-Glucose 1-phosphate <=> Diphosphate + ADP-glucose (R00948, EC 2.7.7.27). Catalysed by glucose-1-phosphate adenylyltransferase: B4U37_17615, B4U37_17620.
(4) ADP-glucose <=> Amylose. ADP-glucose + Amylose <=> ADP + Amylose (R02421, EC 2.4.1.21). Catalysed by starch synthase: B4U37_17610.
(5) Amylose <=> Starch (R02110, EC 2.4.1.18). Catalysed by 1,4-alpha-glucan branching enzyme: B4U37_17625.

Proline metabolism (module M00972, complete in this genome):
(1) L-Ornithine <=> L-Glutamate 5-semialdehyde. L-Ornithine + 2-Oxoglutarate <=> L-Glutamate 5-semialdehyde + L-Glutamate (R00667, EC 2.6.1.13). Catalysed by ornithine--oxo-acid transaminase: B4U37_06780.
